Pathway: O-Antigen nucleotide sugar biosynthesis - Sphingobium fuliginis ATCC 27551
KEGG pathway sufl00541
Organism: Sphingobium fuliginis ATCC 27551 (Prokaryotes > Bacteria > Alphaproteobacteria > Sphingobium)
Genes are placed on KEGG's reference pathway by orthology. The organism may not use every step.
Only part of this genome's gene assignments is listed here.
Class: Metabolism > Glycan biosynthesis and metabolism

## dTDP-L-Rha biosynthesis, Glc-1P => dTDP-L-Rha (module M00793, complete in this genome)
(1) D-Glucose 1-phosphate => dTDP-glucose. dTTP + D-Glucose 1-phosphate <=> Diphosphate + dTDP-glucose (R02328, EC 2.7.7.24). Catalysed by glucose-1-phosphate thymidylyltransferase: rfbA (FIL70_13345).
(2) dTDP-glucose => dTDP-4-oxo-6-deoxy-D-glucose. dTDP-glucose <=> dTDP-4-oxo-6-deoxy-D-glucose + H2O (R06513, EC 4.2.1.46). Catalysed by dTDP-glucose 4,6-dehydratase: rfbB (FIL70_13355).
(3) dTDP-4-oxo-6-deoxy-D-glucose <=> dTDP-4-dehydro-beta-L-rhamnose (R06514, EC 5.1.3.13). Catalysed by dTDP-4-dehydrorhamnose 3,5-epimerase: rfbC (FIL70_13360).
(4) dTDP-4-dehydro-beta-L-rhamnose => dTDP-L-rhamnose. dTDP-L-rhamnose + NADP+ <=> dTDP-4-dehydro-beta-L-rhamnose + NADPH + H+ (R02777, EC 1.1.1.133). Catalysed by dTDP-4-dehydrorhamnose reductase: rfbD (FIL70_13350).

## CMP-KDO biosynthesis, ribulose-5P => CMP-KDO (module M00063, partly present)
(1) D-Ribulose 5-phosphate <=> D-Arabinose 5-phosphate. D-Arabinose 5-phosphate <=> D-Ribulose 5-phosphate (R01530, EC 5.3.1.13). Catalysed by arabinose-5-phosphate isomerase: FIL70_17610.
(2) D-Arabinose 5-phosphate => 3-Deoxy-D-manno-octulosonate 8-phosphate. 3-Deoxy-D-manno-octulosonate 8-phosphate + Orthophosphate <=> Phosphoenolpyruvate + D-Arabinose 5-phosphate + H2O (R03254, EC 2.5.1.55). Catalysed by 2-dehydro-3-deoxyphosphooctonate aldolase (KDO 8-P synthase): FIL70_14610.
(3) 3-Deoxy-D-manno-octulosonate 8-phosphate => 3-Deoxy-D-manno-octulosonate. Reaction R03350.
(4) 3-Deoxy-D-manno-octulosonate => CMP-3-deoxy-D-manno-octulosonate. Reaction R03351.

## CDP-Abe biosynthesis, Glc-1P => CDP-Abe (module M01030, partly present)
(1) D-Glucose 1-phosphate <=> CDP-glucose. CTP + D-Glucose 1-phosphate <=> Diphosphate + CDP-glucose (R00956, EC 2.7.7.33). Catalysed by glucose-1-phosphate cytidylyltransferase: rfbF (FIL70_13460).
(2) CDP-glucose => CDP-4-dehydro-6-deoxy-D-glucose. CDP-glucose <=> CDP-4-dehydro-6-deoxy-D-glucose + H2O (R02426, EC 4.2.1.45). Catalysed by CDP-glucose 4,6-dehydratase: rfbG (FIL70_13455).
(3) CDP-4-dehydro-6-deoxy-D-glucose => CDP-4-dehydro-3,6-dideoxy-D-glucose. Reaction R03391 or R03392.
(4) CDP-4-dehydro-3,6-dideoxy-D-glucose => CDP-abequose. Reaction R08711.

## Further reactions
  UDP-N-acetyl-D-mannosamine => UDP-N-acetyl-D-mannosaminouronate. UDP-N-acetyl-D-mannosamine + 2 NAD+ + H2O <=> UDP-N-acetyl-D-mannosaminouronate + 2 NADH + 2 H+ (R03317, EC 1.1.1.336). Catalysed by UDP-N-acetyl-D-mannosaminuronic acid dehydrogenase: wecC (FIL70_03475).
  D-Glucose 1-phosphate <=> UDP-glucose. UTP + D-Glucose 1-phosphate <=> Diphosphate + UDP-glucose (R00289, EC 2.7.7.9). Catalysed by UTP--glucose-1-phosphate uridylyltransferase: FIL70_16820.
  N-Acetyl-alpha-D-glucosamine 1-phosphate => UDP-N-acetyl-alpha-D-glucosamine. UTP + N-Acetyl-alpha-D-glucosamine 1-phosphate <=> Diphosphate + UDP-N-acetyl-alpha-D-glucosamine (R00416, EC 2.7.7.23). Catalysed by bifunctional UDP-N-acetylglucosamine pyrophosphorylase / glucosamine-1-phosphate N-acetyltransferase: glmU (FIL70_01420).

## Modules complete in this genome
  dTDP-L-Rha biosynthesis, Glc-1P => dTDP-L-Rha (M00793)
  UDP-ManNAcA biosynthesis, UDP-GlcNAc => UDP-ManNAcA (M01014)
